L-aspartate degradation I in an organism or community that the file does not name
Subsystem of AOryzifermentans (Anna-cell/mimeco), a genome-scale metabolic model of an organism or community that the file does not name. It holds 7 reactions and 3 genes.

- 2-Oxoglutarate + L-Aspartate <-> L-Glutamate + Oxaloacetate in the cytosol. L-Aspartate:2-oxoglutarate aminotransferase (EC 2.6.1.1), encoded by WP_089179365.1 or WP_089179366.1.
- 2-Oxoglutarate + L-Phenylalanine <-> L-Glutamate + Phenylpyruvate in the cytosol. L-Phenylalanine:2-oxoglutarate aminotransferase (EC 2.6.1.1, 2.6.1.57, 2.6.1.27), encoded by WP_035353357.1 or WP_089179365.1 or WP_089179366.1.
- 2-Oxoglutarate + L-Tyrosine <-> L-Glutamate + p-hydroxyphenylpyruvate in the cytosol. L-Tyrosine:2-oxoglutarate aminotransferase (EC 2.6.1.1), encoded by WP_035353357.1 or WP_089179365.1 or WP_089179366.1.
- 2-Oxoglutarate + L-Cysteine <-> L-Glutamate + Mercaptopyruvate in the cytosol. L-Cysteine:2-oxoglutarate aminotransferase (EC 2.6.1.1), encoded by WP_089179365.1 or WP_089179366.1.
- 2-Oxoglutarate + L-Cysteate <-> L-Glutamate + 3-Sulfopyruvate in the cytosol. L-Cysteate:2-oxoglutarate aminotransferase (EC 2.6.1.1), encoded by WP_089179365.1 or WP_089179366.1.
- 2-Oxoglutarate + 3-Sulfinoalanine <-> L-Glutamate + 3-Sulfinopyruvate in the cytosol. 3-Sulfino-L-alanine:2-oxoglutarate aminotransferase (EC 2.6.1.1), encoded by WP_089179365.1 or WP_089179366.1.
- 2-Oxoglutarate + (2S,4R)-2-amino-4-hydroxypentanedioate <-> L-Glutamate + (2R)-2-hydroxy-4-oxopentanedioate in the cytosol. L-erythro-4-Hydroxyglutamate:2-oxoglutarate aminotransferase (EC 2.6.1.1), encoded by WP_089179365.1 or WP_089179366.1.